One subsystem of HOT1A3_2OrMore_gapfill_model_SEED_model (wosnat/HOT1A3-model), a genome-scale metabolic model of an organism or community that the file does not name: 13 reactions and 12 genes.
The model file names no subsystems; reactions are grouped by the subsystem or pathway that their identifiers have in BiGG, VMH, KEGG or MetaCyc, so a group may be only a fragment of its pathway.

1. maltose glucohydrolase, EC 3.2.1.20
   H2O + Maltose => 2 D-Glucose  (cytosol_0)
   Genes: ACZ81_RS14000

2. Amylomaltase (maltotetraose), EC 2.4.1.25, 2.4.1.8, 3.2.1.20
   Maltose + Maltotetraose <=> D-Glucose + Maltopentaose  (cytosol_0)
   Genes: ACZ81_RS11720

3. D-Glucoside glucohydrolase, EC 3.2.1.21
   H2O + D-Glucoside <=> D-Glucose + ROH  (cytosol_0)
   Genes: ACZ81_RS18575 or ACZ81_RS19780 or ACZ81_RS18565

4. Amylomaltase (maltopentaose), EC 2.4.1.25, 2.4.1.8, 3.2.1.20
   Maltose + Maltopentaose <=> D-Glucose + Maltohexaose  (cytosol_0)
   Genes: ACZ81_RS11720

5. Amylomaltase (maltotriose), EC 2.4.1.25, 2.4.1.8, 3.2.1.20
   Maltose + Amylotriose <=> D-Glucose + Maltotetraose  (cytosol_0)
   Genes: ACZ81_RS11720

6. alpha,alpha-Trehalose glucohydrolase, EC 3.2.1.28
   H2O + TRHL <=> 2 D-Glucose  (cytosol_0)
   Genes: ACZ81_RS01520

7. 1,4-alpha-D-Glucan:orthophosphate alpha-D-glucosyltransferase, EC 2.4.1.1
   Phosphate + Starch <=> Glucose-1-phosphate + Amylose  (cytosol_0)
   Genes: ACZ81_RS07425 or ACZ81_RS09840 or ACZ81_RS11720

8. ATP alpha D glucose 1 phosphate adenylyltransferase, EC 2.7.7.27
   ATP + Glucose-1-phosphate => PPi + ADPglucose  (cytosol_0)
   Genes: ACZ81_RS08230

9. sucrose phosphate alpha D glucosyltransferase, EC 2.4.1.7
   Phosphate + Sucrose <=> D-Fructose + Glucose-1-phosphate  (cytosol_0)
   Genes: ACZ81_RS10875 or ACZ81_RS12205

10. cellobiose glucohydrolase, EC 3.2.1.21
   H2O + CELB => 2 beta-D-Glucose  (cytosol_0)
   Genes: ACZ81_RS18575 or ACZ81_RS19780 or ACZ81_RS18565

11. UDPglucuronate 4-epimerase, EC 5.1.3.6
   UDPglucuronate <=> UDPgalacturonate  (cytosol_0)
   Genes: ACZ81_RS13705

12. cellobiose glucohydrolase, EC 3.2.1.21, 3.2.1.74
   H2O + CELB => 2 D-Glucose  (cytosol_0)
   Genes: ACZ81_RS18565 or ACZ81_RS19780 or ACZ81_RS18575

13. cellobiose glucohydrolase, EC 3.2.1.21
   H2O + beta-Cellobiose => 2 beta-D-Glucose  (cytosol_0)
   Genes: ACZ81_RS18575 or ACZ81_RS19780 or ACZ81_RS18565

Subsystem: Starch and sucrose metabolism